JX_bin_7_pep (JianfengLiu1/Biohydrogen_GEMs_iMeta): Fructose and mannose metabolism
Organism: an organism or community that the file does not name
5 reactions and 4 genes.
The model file names no subsystems; reactions are grouped by the subsystem or pathway that their identifiers have in BiGG, VMH, KEGG or MetaCyc, so a group may be only a fragment of its pathway.

reaction | equation | compartment | EC | gene rule | PMID
CD6P | CTP + D-Fructose 6-phosphate -> CDP + D-Fructose 1,6-bisphosphate + H+ | cytosol | - | JX_bin_7_GM000959 or JX_bin_7_GM001181 | -
D Fructose 1 phosphate D glyceraldehyde 3 phosphate lyase | D-Fructose 1-phosphate <-> Dihydroxyacetone phosphate + D-Glyceraldehyde | cytosol | 4.1.2.13 | JX_bin_7_GM000521 | -
ID6P | D-Fructose 6-phosphate + ITP -> D-Fructose 1,6-bisphosphate + H+ + IDP | cytosol | - | JX_bin_7_GM000959 or JX_bin_7_GM001181 | -
D sorbitol dehydrogenase  D fructose producing | Nicotinamide adenine dinucleotide + D-Sorbitol -> D-Fructose + H+ + Nicotinamide adenine dinucleotide - reduced | cytosol | 1.1.1.14, 1.1.1.15 | JX_bin_7_GM000925 | -
UTP:D-fructose-6-phosphate 1-phosphotransferase EC:2.7.1.11 | D-Fructose 6-phosphate + UTP -> D-Fructose 1,6-bisphosphate + H+ + UDP | cytosol | - | JX_bin_7_GM000959 or JX_bin_7_GM001181 | -